One subsystem of 469378.5 (emmamglass/ProbioticsAndWomensHealth), a genome-scale metabolic model of Cryptobacterium curtum DSM 15641: 5 reactions and 7 genes.
The model file names no subsystems; reactions are grouped by the subsystem or pathway that their identifiers have in BiGG, VMH, KEGG or MetaCyc, so a group may be only a fragment of its pathway.
Identifiers like ccu:Ccur_08370 are KEGG genes, often of other species, which seem to stand in for this genome's matching genes.

- CoA + 2-Oxobutyrate + 2 Oxidizedferredoxin ⇌ Propionyl-CoA + CO2 + H+ + 2 Reducedferredoxin in the cytosol. 2-oxobutanoate:ferredoxin 2-oxidoreductase (CoA-propanoylating) (EC 1.2.7.1, 1.2.7.2), encoded by ccu:Ccur_08370 or ccu:Ccur_08360 or ccu:Ccur_08380 or tgy:X802_03755.
- Phosphate + Propionyl-CoA ⇌ Propionyl phosphate + CoA in the cytosol. PTAALT-RXN (EC 2.3.1.-, 2.3.1.222, 2.3.1.8), encoded by ccu:Ccur_06290.
- Propionate + ATP ⇌ ADP + Propionyl phosphate in the cytosol. ATP:propanoate phosphotransferase (EC 2.7.2.1, 2.7.2.15), encoded by ccu:Ccur_06280.
- CoA + Propionyladenylate ⇌ AMP + H+ + Propionyl-CoA in the cytosol. Propionyladenylate:Coa Propionyltransferase (EC 6.2.1.1, 6.2.1.17), encoded by ccu:Ccur_07940.
- ATP + Propionate → Propionyladenylate + PPi in the cytosol. ATP:propanoate adenyltransferase (EC 6.2.1.1, 6.2.1.17), encoded by ccu:Ccur_07940.

Genes: ccu:Ccur_08370, ccu:Ccur_08360, ccu:Ccur_08380, tgy:X802_03755, ccu:Ccur_06290, ccu:Ccur_06280, ccu:Ccur_07940

Subsystem: Propanoate metabolism